Aromatic Compound degradation in an organism or community that the file does not name
Subsystem of SRR9275034.asm1 (Gibbons-Lab/2021_microbiome_course_data), a genome-scale metabolic model of an organism or community that the file does not name. It holds 4 reactions and 2 genes.
The model file names no subsystems; reactions are grouped by the subsystem or pathway that their identifiers have in BiGG, VMH, KEGG or MetaCyc, so a group may be only a fragment of its pathway.

- (Hydroxymethylphenyl)succinyl-CoA + NAD+ <=> H+ + NADH + O-Succinylbenzoyl-CoA in the cytosol. 2-[hydroxy(phenyl)methyl]-succinyl-CoA dehydrogenase, encoded by k141_21_34 and k141_52_36. MetaNetX MNXR100668.
- CoA + 4 H+ + O-Succinylbenzoyl-CoA <=> Benzoyl-CoA + Succinyl-CoA in the cytosol. Benzoylsuccinyl-CoA thiolase, no gene assigned. MetaNetX MNXR96324.
- Benzoate + 4 H+ + Succinyl-CoA <=> Benzoyl-CoA + Succinate in the cytosol. Succinyl:benzoate CoA transferase, no gene assigned. MetaNetX MNXR104614.
- Benzaldehyde + H2O + NAD+ <=> Benzoate + 2 H+ + NADH in the cytosol. Benzaldehyde dehydrogenase (EC 1.2.1.28, 1.2.1.29), no gene assigned. Rhea 11840, 11841; KEGG R01419, R01486; MetaNetX MNXR96365.

Genes: k141_21_34, k141_52_36